AGORA 1.03 Shigella sonnei Ss046: Unassigned
Organism: Shigella sonnei Ss046
5 reactions and 4 genes.

reaction | equation | compartment | EC | gene rule | PMID
r0318i: Propanoate:CoA ligase (AMP-forming) irreversible | ATP + H+ + propionate -> Propinol adenylate + Diphosphate | cytosol | - | g.720.peg.4282 | -
r0220: Propinol Adenylate:Coa Ligase (AMP-Forming) Ec:6.2.1.17 Ec:6.2.1.1 | Propinol adenylate + CoA <-> AMP + H+ + Propanoyl-CoA | cytosol | - | g.720.peg.4282 | -
r0339: ATP:(R)-Glycerate 3-Phosphotransferase Ec:2.7.1.31 | ATP + D-glycerate -> 3-Phospho-D-glycerate + ADP + H+ | cytosol | - | g.720.peg.607 or g.720.peg.2768 | -
r0422: Isocitrate:NADP+ Oxidoreductase (Decarboxylating) Ec:1.1.1.42 | Isocitrate + NADP+ <-> oxalatosuccinate(3-) + H+ + NADPH | cytosol | 1.1.1.42 | g.720.peg.953 | -
r0082: Oxalosuccinate:NADP+ Oxidoreductase (Decarboxylating) Ec:1.1.1.42 | oxalatosuccinate(3-) + H+ -> 2-Oxoglutarate + CO2 | cytosol | 1.1.1.42 | g.720.peg.953 | -